# Biosynthesis of amino acids - Parasynechococcus marenigrum
KEGG pathway syw01230
Organism: Parasynechococcus marenigrum (Prokaryotes > Bacteria > Cyanobacteriota > Parasynechococcus)
Projected from a reference pathway through KEGG orthologs, so not all of it need apply to this organism.
Class: Pathway map

This map presents a modular architecture of the biosynthesis pathways of twenty amino acids, which may be viewed as consisting of the core part and its extensions. The core part is the KEGG module for conversion of three-carbon compounds from glyceraldehyde-3P to pyruvate, together with the pathways around serine and glycine. This KEGG module is the most conserved one in the KEGG MODULE database and is found in almost all the completely sequenced genomes. The extensions are the pathways containing the reaction modules RM001, RM033, RM032, and RM002 for biosynthesis of branched-chain amino acids (left) and basic amino acids (bottom), and the pathways for biosynthesis of histidine and aromatic amino acids (top right). It is interesting to note that the so-called essential amino acids that cannot be synthesized in human and other organisms generally appear in these extensions. Furthermore, the bottom extension of basic amino acids appears to be most divergent containing multiple pathways for lysine biosynthesis and multiple gene sets for arginine biosynthesis.

## Valine/isoleucine biosynthesis, pyruvate => valine / 2-oxobutanoate => isoleucine (module M00019, complete in this genome)
(1) Pyruvate => (S)-2-Acetolactate. (S)-2-Acetolactate + CO2 <=> 2 Pyruvate (R00226, EC 2.2.1.6). Catalysed by acetolactate synthase I/II/III large subunit: ilvB (SYNW1746); acetolactate synthase I/III small subunit: ilvN (SYNW0680).
(2) (S)-2-Acetolactate <=> 3-Hydroxy-3-methyl-2-oxobutanoic acid (R05071, EC 1.1.1.86). Catalysed by ketol-acid reductoisomerase: ilvC (SYNW1650).
(3) 3-Hydroxy-3-methyl-2-oxobutanoic acid => (R)-2,3-Dihydroxy-3-methylbutanoate. (R)-2,3-Dihydroxy-3-methylbutanoate + NADP+ <=> 3-Hydroxy-3-methyl-2-oxobutanoic acid + NADPH + H+ (R04440, EC 1.1.1.86). Catalysed by ketol-acid reductoisomerase: ilvC.
Alternative to steps 2-3: (S)-2-Acetolactate => (R)-2,3-Dihydroxy-3-methylbutanoate. (R)-2,3-Dihydroxy-3-methylbutanoate + NADP+ <=> (S)-2-Acetolactate + NADPH + H+ (R04439, EC 1.1.1.86). Catalysed by ketol-acid reductoisomerase: ilvC.
(4) (R)-2,3-Dihydroxy-3-methylbutanoate => 3-Methyl-2-oxobutanoic acid. (R)-2,3-Dihydroxy-3-methylbutanoate <=> 3-Methyl-2-oxobutanoic acid + H2O (R04441, EC 4.2.1.9). Catalysed by dihydroxy-acid dehydratase: ilvD (SYNW1123).
(5) 3-Methyl-2-oxobutanoic acid <=> L-Valine. L-Valine + 2-Oxoglutarate <=> 3-Methyl-2-oxobutanoic acid + L-Glutamate (R01214, EC 2.6.1.42). Catalysed by branched-chain amino acid aminotransferase: ilvE (SYNW1239).
(6) New starting compound: 2-Oxobutanoate => (S)-2-Aceto-2-hydroxybutanoate. Pyruvate + 2-Oxobutanoate <=> (S)-2-Aceto-2-hydroxybutanoate + CO2 (R08648, EC 2.2.1.6). Catalysed by acetolactate synthase I/II/III large subunit: ilvB; acetolactate synthase I/III small subunit: ilvN.
(7) (S)-2-Aceto-2-hydroxybutanoate <=> (R)-3-Hydroxy-3-methyl-2-oxopentanoate (R05069, EC 1.1.1.86). Catalysed by ketol-acid reductoisomerase: ilvC.
(8) (R)-3-Hydroxy-3-methyl-2-oxopentanoate => (R)-2,3-Dihydroxy-3-methylpentanoate. (R)-2,3-Dihydroxy-3-methylpentanoate + NADP+ <=> (R)-3-Hydroxy-3-methyl-2-oxopentanoate + NADPH + H+ (R05068, EC 1.1.1.86). Catalysed by ketol-acid reductoisomerase: ilvC.
(9) (R)-2,3-Dihydroxy-3-methylpentanoate => (S)-3-Methyl-2-oxopentanoic acid. (R)-2,3-Dihydroxy-3-methylpentanoate <=> (S)-3-Methyl-2-oxopentanoic acid + H2O (R05070, EC 4.2.1.9). Catalysed by dihydroxy-acid dehydratase: ilvD.
(10) (S)-3-Methyl-2-oxopentanoic acid <=> L-Isoleucine. L-Isoleucine + 2-Oxoglutarate <=> (S)-3-Methyl-2-oxopentanoic acid + L-Glutamate (R02199, EC 2.6.1.42). Catalysed by branched-chain amino acid aminotransferase: ilvE.

## Lysine biosynthesis, DAP aminotransferase pathway, aspartate => lysine (module M00527, complete in this genome)
(1) L-Aspartate => 4-Phospho-L-aspartate. ATP + L-Aspartate <=> ADP + 4-Phospho-L-aspartate (R00480, EC 2.7.2.4). Catalysed by aspartate kinase: lysC (SYNW0070).
(2) 4-Phospho-L-aspartate => L-Aspartate 4-semialdehyde. L-Aspartate 4-semialdehyde + Orthophosphate + NADP+ <=> 4-Phospho-L-aspartate + NADPH + H+ (R02291, EC 1.2.1.11). Catalysed by aspartate-semialdehyde dehydrogenase: asd (SYNW0066).
(3) L-Aspartate 4-semialdehyde => (2S,4S)-4-Hydroxy-2,3,4,5-tetrahydrodipicolinate. L-Aspartate 4-semialdehyde + Pyruvate <=> (2S,4S)-4-Hydroxy-2,3,4,5-tetrahydrodipicolinate + H2O (R10147, EC 4.3.3.7). Catalysed by 4-hydroxy-tetrahydrodipicolinate synthase: dapA (SYNW0067).
(4) (2S,4S)-4-Hydroxy-2,3,4,5-tetrahydrodipicolinate => 2,3,4,5-Tetrahydrodipicolinate. 2,3,4,5-Tetrahydrodipicolinate + NAD+ + H2O <=> (2S,4S)-4-Hydroxy-2,3,4,5-tetrahydrodipicolinate + NADH + H+ (R04198, EC 1.17.1.8). Catalysed by 4-hydroxy-tetrahydrodipicolinate reductase: dapB (SYNW0819). Alternatively: 2,3,4,5-Tetrahydrodipicolinate + NADP+ + H2O <=> (2S,4S)-4-Hydroxy-2,3,4,5-tetrahydrodipicolinate + NADPH + H+ (R04199, EC 1.17.1.8). Catalysed by 4-hydroxy-tetrahydrodipicolinate reductase: dapB.
(5) 2,3,4,5-Tetrahydrodipicolinate => LL-2,6-Diaminoheptanedioate. LL-2,6-Diaminoheptanedioate + 2-Oxoglutarate <=> 2,3,4,5-Tetrahydrodipicolinate + L-Glutamate + H2O (R07613, EC 2.6.1.83). Catalysed by LL-diaminopimelate aminotransferase: SYNW2147.
(6) LL-2,6-Diaminoheptanedioate <=> meso-2,6-Diaminoheptanedioate (R02735, EC 5.1.1.7). Catalysed by diaminopimelate epimerase: dapF (SYNW1254).
(7) meso-2,6-Diaminoheptanedioate => L-Lysine. meso-2,6-Diaminoheptanedioate <=> L-Lysine + CO2 (R00451, EC 4.1.1.20). Catalysed by diaminopimelate decarboxylase: lysA (SYNW0936).

## Glycolysis, core module involving three-carbon compounds (module M00002, complete in this genome)
(1) Glycerone phosphate <=> D-Glyceraldehyde 3-phosphate. D-Glyceraldehyde 3-phosphate <=> Glycerone phosphate (R01015, EC 5.3.1.1). Catalysed by triosephosphate isomerase (TIM): tpiA (SYNW0823).
(2) D-Glyceraldehyde 3-phosphate <=> 3-Phospho-D-glyceroyl phosphate. D-Glyceraldehyde 3-phosphate + Orthophosphate + NAD+ <=> 3-Phospho-D-glyceroyl phosphate + NADH + H+ (R01061, EC 1.2.1.59). Catalysed by glyceraldehyde-3-phosphate dehydrogenase (NAD(P)+) (phosphorylating): gap2 (SYNW0030). Alternatively: D-Glyceraldehyde 3-phosphate + Orthophosphate + NADP+ <=> 3-Phospho-D-glyceroyl phosphate + NADPH + H+ (R01063, EC 1.2.1.59). Catalysed by glyceraldehyde-3-phosphate dehydrogenase (NAD(P)+) (phosphorylating): gap2.
(3) 3-Phospho-D-glyceroyl phosphate <=> 3-Phospho-D-glycerate. ATP + 3-Phospho-D-glycerate <=> ADP + 3-Phospho-D-glyceroyl phosphate (R01512, EC 2.7.2.3). Catalysed by phosphoglycerate kinase: pgk (SYNW2329).
(4) 3-Phospho-D-glycerate <=> 2-Phospho-D-glycerate. 2-Phospho-D-glycerate <=> 3-Phospho-D-glycerate (R01518, EC 5.4.2.12). Catalysed by 2,3-bisphosphoglycerate-independent phosphoglycerate mutase: pgmI (SYNW0519).
(5) 2-Phospho-D-glycerate <=> Phosphoenolpyruvate. 2-Phospho-D-glycerate <=> Phosphoenolpyruvate + H2O (R00658, EC 4.2.1.11). Catalysed by enolase 1/2/3: eno (SYNW2348).
(6) Phosphoenolpyruvate => Pyruvate. ATP + Pyruvate <=> ADP + Phosphoenolpyruvate (R00200, EC 2.7.1.40). Catalysed by pyruvate kinase: pykF (SYNW1298).

## Threonine biosynthesis, aspartate => homoserine => threonine (module M00018, complete in this genome)
(1) L-Aspartate => 4-Phospho-L-aspartate. Reaction R00480 (lysC), as in step 1 of module M00527.
(2) 4-Phospho-L-aspartate => L-Aspartate 4-semialdehyde. Reaction R02291 (asd), as in step 2 of module M00527.
(3) L-Aspartate 4-semialdehyde => L-Homoserine. L-Homoserine + NAD+ <=> L-Aspartate 4-semialdehyde + NADH + H+ (R01773, EC 1.1.1.3). Catalysed by homoserine dehydrogenase: thrA (SYNW0711). Alternatively: L-Homoserine + NADP+ <=> L-Aspartate 4-semialdehyde + NADPH + H+ (R01775, EC 1.1.1.3). Catalysed by homoserine dehydrogenase: thrA.
(4) L-Homoserine => O-Phospho-L-homoserine. ATP + L-Homoserine <=> ADP + O-Phospho-L-homoserine (R01771, EC 2.7.1.39). Catalysed by homoserine kinase: thrB (SYNW1481).
(5) O-Phospho-L-homoserine => L-Threonine. O-Phospho-L-homoserine + H2O <=> L-Threonine + Orthophosphate (R01466, EC 4.2.3.1). Catalysed by threonine synthase: thrC (SYNW2526).

## Ornithine biosynthesis, glutamate => ornithine (module M00028, complete in this genome)
(1) L-Glutamate => N-Acetyl-L-glutamate. Acetyl-CoA + L-Glutamate <=> CoA + N-Acetyl-L-glutamate (R00259, EC 2.3.1.1). Catalysed by glutamate N-acetyltransferase / amino-acid N-acetyltransferase: argJ (SYNW2353).
(2) N-Acetyl-L-glutamate => N-Acetyl-L-glutamate 5-phosphate. ATP + N-Acetyl-L-glutamate <=> ADP + N-Acetyl-L-glutamate 5-phosphate (R02649, EC 2.7.2.8). Catalysed by acetylglutamate kinase: argB (SYNW1780).
(3) N-Acetyl-L-glutamate 5-phosphate => N-Acetyl-L-glutamate 5-semialdehyde. N-Acetyl-L-glutamate 5-semialdehyde + Orthophosphate + NADP+ <=> N-Acetyl-L-glutamate 5-phosphate + NADPH + H+ (R03443, EC 1.2.1.38). Catalysed by N-acetyl-gamma-glutamyl-phosphate reductase: argC (SYNW1262).
(4) N-Acetyl-L-glutamate 5-semialdehyde => N-Acetylornithine. N-Acetylornithine + 2-Oxoglutarate <=> N-Acetyl-L-glutamate 5-semialdehyde + L-Glutamate (R02283, EC 2.6.1.11). Catalysed by acetylornithine/N-succinyldiaminopimelate aminotransferase: argD (SYNW1634).
(5) N-Acetylornithine => L-Ornithine. N-Acetylornithine + L-Glutamate <=> L-Ornithine + N-Acetyl-L-glutamate (R02282, EC 2.3.1.35). Catalysed by glutamate N-acetyltransferase / amino-acid N-acetyltransferase: argJ.

## Pentose phosphate pathway, non-oxidative phase, fructose-6P => ribose-5P (module M00007, complete in this genome)
(1) D-Fructose 6-phosphate + D-Glyceraldehyde 3-phosphate <=> D-Erythrose 4-phosphate + D-Xylulose 5-phosphate (R01067, EC 2.2.1.1). Catalysed by transketolase: tktA (SYNW0141).
(2) D-Erythrose 4-phosphate + D-Fructose 6-phosphate <=> Sedoheptulose 7-phosphate + D-Glyceraldehyde 3-phosphate. Sedoheptulose 7-phosphate + D-Glyceraldehyde 3-phosphate <=> D-Erythrose 4-phosphate + D-Fructose 6-phosphate (R08575, EC 2.2.1.2). Catalysed by transaldolase: tal (SYNW1759).
(3) Sedoheptulose 7-phosphate + D-Glyceraldehyde 3-phosphate <=> D-Ribose 5-phosphate + D-Xylulose 5-phosphate (R01641, EC 2.2.1.1). Catalysed by transketolase: tktA.
(4) D-Xylulose 5-phosphate <=> D-Ribulose 5-phosphate. D-Ribulose 5-phosphate <=> D-Xylulose 5-phosphate (R01529, EC 5.1.3.1). Catalysed by ribulose-phosphate 3-epimerase: rpe (SYNW1115).
(5) D-Ribulose 5-phosphate <=> D-Ribose 5-phosphate. D-Ribose 5-phosphate <=> D-Ribulose 5-phosphate (R01056, EC 5.3.1.6). Catalysed by ribose 5-phosphate isomerase A: rpiA (SYNW0609).

## Citrate cycle, first carbon oxidation, oxaloacetate => 2-oxoglutarate (module M00010, complete in this genome)
(1) Oxaloacetate + Acetyl-CoA => Citrate. Citrate + CoA <=> Acetyl-CoA + H2O + Oxaloacetate (R00351, EC 2.3.3.1, 2.3.3.5). Catalysed by citrate synthase: gltA (SYNW2275).
(2) Citrate => Isocitrate. Citrate <=> cis-Aconitate + H2O (R01325, EC 4.2.1.3). Catalysed by aconitate hydratase 2 / 2-methylisocitrate dehydratase: acnB (SYNW2500). Then: Isocitrate <=> cis-Aconitate + H2O (R01900, EC 4.2.1.3). Catalysed by aconitate hydratase 2 / 2-methylisocitrate dehydratase: acnB. Alternatively: Citrate <=> Isocitrate (R01324, EC 4.2.1.3). Catalysed by aconitate hydratase 2 / 2-methylisocitrate dehydratase: acnB.
(3) Isocitrate => 2-Oxoglutarate. Isocitrate + NADP+ <=> Oxalosuccinate + NADPH + H+ (R01899, EC 1.1.1.42). Catalysed by isocitrate dehydrogenase: icd (SYNW0166). Then: Oxalosuccinate <=> 2-Oxoglutarate + CO2 (R00268, EC 1.1.1.42). Catalysed by isocitrate dehydrogenase: icd. Alternatively: Isocitrate + NADP+ <=> 2-Oxoglutarate + CO2 + NADPH + H+ (R00267, EC 1.1.1.42). Catalysed by isocitrate dehydrogenase: icd.

## Proline biosynthesis, glutamate => proline (module M00015, complete in this genome)
(1) L-Glutamate => L-Glutamyl 5-phosphate. ATP + L-Glutamate <=> ADP + L-Glutamyl 5-phosphate (R00239, EC 2.7.2.11). Catalysed by glutamate 5-kinase: proB (SYNW0782).
(2) L-Glutamyl 5-phosphate => L-Glutamate 5-semialdehyde. L-Glutamate 5-semialdehyde + Orthophosphate + NADP+ <=> L-Glutamyl 5-phosphate + NADPH + H+ (R03313, EC 1.2.1.41). Catalysed by glutamate-5-semialdehyde dehydrogenase: proA (SYNW1486).
(3) L-Glutamate 5-semialdehyde => (S)-1-Pyrroline-5-carboxylate. L-Glutamate 5-semialdehyde <=> (S)-1-Pyrroline-5-carboxylate + H2O (R03314). Non-enzymatic.
(4) (S)-1-Pyrroline-5-carboxylate => L-Proline. L-Proline + NADP+ <=> (S)-1-Pyrroline-5-carboxylate + NADPH + H+ (R01251, EC 1.5.1.2). Catalysed by pyrroline-5-carboxylate reductase: proC (SYNW0662).

## Arginine biosynthesis, ornithine => arginine (module M00844, complete in this genome)
(1) Carbamoyl phosphate + L-Ornithine => L-Citrulline. Carbamoyl phosphate + L-Ornithine <=> Orthophosphate + L-Citrulline (R01398, EC 2.1.3.3). Catalysed by ornithine carbamoyltransferase: argF (SYNW1586).
(2) L-Citrulline + L-Aspartate => N-(L-Arginino)succinate. ATP + L-Citrulline + L-Aspartate <=> AMP + Diphosphate + N-(L-Arginino)succinate (R01954, EC 6.3.4.5). Catalysed by argininosuccinate synthase: argG (SYNW2513).
(3) N-(L-Arginino)succinate => L-Arginine + Fumarate. N-(L-Arginino)succinate <=> Fumarate + L-Arginine (R01086, EC 4.3.2.1). Catalysed by argininosuccinate lyase: argH (SYNW0013).

## Cysteine biosynthesis, serine => cysteine (module M00021, complete in this genome)
(1) L-Serine => O-Acetyl-L-serine. L-Serine + Acetyl-CoA <=> O-Acetyl-L-serine + CoA (R00586, EC 2.3.1.30). Catalysed by serine O-acetyltransferase: cysE (SYNW0090).
(2) O-Acetyl-L-serine + Hydrogen sulfide => L-Cysteine. O-Acetyl-L-serine + Hydrogen sulfide <=> L-Cysteine + Acetate (R00897, EC 2.5.1.47). Catalysed by cysteine synthase: cysK1 (SYNW0673), cysK2 (SYNW2222).

## Methionine biosynthesis, aspartate => homoserine => methionine (module M00017, partly present)
(1) L-Aspartate => 4-Phospho-L-aspartate. Reaction R00480 (lysC), as in step 1 of module M00527.
(2) 4-Phospho-L-aspartate => L-Aspartate 4-semialdehyde. Reaction R02291 (asd), as in step 2 of module M00527.
(3) L-Aspartate 4-semialdehyde => L-Homoserine. Reaction R01773 (thrA), as in step 3 of module M00018. Alternatively: Reaction R01775 (thrA), as in step 3 of module M00018.
(4) L-Homoserine => O-Succinyl-L-homoserine. Succinyl-CoA + L-Homoserine <=> CoA + O-Succinyl-L-homoserine (R01777, EC 2.3.1.46). Catalysed by homoserine O-succinyltransferase/O-acetyltransferase: metA (SYNW0850).
(5) O-Succinyl-L-homoserine => L-Cystathionine. O-Succinyl-L-homoserine + L-Cysteine <=> L-Cystathionine + Succinate (R03260, EC 2.5.1.48). Catalysed by cystathionine gamma-synthase: SYNW0674.
(6) From the product of step 3: L-Homoserine => O-Phospho-L-homoserine. Reaction R01771 (thrB), as in step 4 of module M00018.
(7) O-Phospho-L-homoserine => L-Cystathionine. Reaction R13363. No gene is listed for this step.
(8) L-Cystathionine => L-Homocysteine. Reaction R01286. No gene is listed for this step.
(9) L-Homocysteine => L-Methionine. 5-Methyltetrahydrofolate + L-Homocysteine <=> Tetrahydrofolate + L-Methionine (R00946, EC 2.1.1.13). Catalysed by 5-methyltetrahydrofolate--homocysteine methyltransferase: metH (SYNW1238).

## Histidine biosynthesis, PRPP => histidine (module M00026, partly present)
(1) 5-Phospho-alpha-D-ribose 1-diphosphate => 1-(5-Phospho-D-ribosyl)-ATP. 1-(5-Phospho-D-ribosyl)-ATP + Diphosphate <=> ATP + 5-Phospho-alpha-D-ribose 1-diphosphate (R01071, EC 2.4.2.17). Catalysed by ATP phosphoribosyltransferase: SYNW1542; ATP phosphoribosyltransferase regulatory subunit: SYNW1276.
(2) 1-(5-Phospho-D-ribosyl)-ATP => Phosphoribosyl-AMP. 1-(5-Phospho-D-ribosyl)-ATP + H2O <=> Phosphoribosyl-AMP + Diphosphate (R04035, EC 3.6.1.31). Catalysed by phosphoribosyl-AMP cyclohydrolase / phosphoribosyl-ATP pyrophosphohydrolase: hisIE (SYNW1505).
(3) Phosphoribosyl-AMP => 5-(5-Phospho-D-ribosylaminoformimino)-1-(5-phosphoribosyl)-imidazole-4-carboxamide. Phosphoribosyl-AMP + H2O <=> 5-(5-Phospho-D-ribosylaminoformimino)-1-(5-phosphoribosyl)-imidazole-4-carboxamide (R04037, EC 3.5.4.19). Catalysed by phosphoribosyl-AMP cyclohydrolase / phosphoribosyl-ATP pyrophosphohydrolase: hisIE.
(4) 5-(5-Phospho-D-ribosylaminoformimino)-1-(5-phosphoribosyl)-imidazole-4-carboxamide <=> N-(5'-Phospho-D-1'-ribulosylformimino)-5-amino-1-(5''-phospho-D-ribosyl)-4-imidazolecarboxamide (R04640, EC 5.3.1.16). Catalysed by phosphoribosylformimino-5-aminoimidazole carboxamide ribotide isomerase: hisA (SYNW0773).
(5) N-(5'-Phospho-D-1'-ribulosylformimino)-5-amino-1-(5''-phospho-D-ribosyl)-4-imidazolecarboxamide => D-erythro-1-(Imidazol-4-yl)glycerol 3-phosphate. N-(5'-Phospho-D-1'-ribulosylformimino)-5-amino-1-(5''-phospho-D-ribosyl)-4-imidazolecarboxamide + L-Glutamine <=> D-erythro-1-(Imidazol-4-yl)glycerol 3-phosphate + 1-(5'-Phosphoribosyl)-5-amino-4-imidazolecarboxamide + L-Glutamate (R04558, EC 4.3.2.10). Catalysed by imidazole glycerol-phosphate synthase subunit HisF: SYNW0436, hisF (SYNW1675); imidazole glycerol-phosphate synthase subunit HisH: hisH (SYNW0435), hisH (SYNW0723).
(6) D-erythro-1-(Imidazol-4-yl)glycerol 3-phosphate => 3-(Imidazol-4-yl)-2-oxopropyl phosphate. D-erythro-1-(Imidazol-4-yl)glycerol 3-phosphate <=> 3-(Imidazol-4-yl)-2-oxopropyl phosphate + H2O (R03457, EC 4.2.1.19). Catalysed by imidazoleglycerol-phosphate dehydratase: hisB (SYNW0226).
(7) 3-(Imidazol-4-yl)-2-oxopropyl phosphate => L-Histidinol phosphate. L-Histidinol phosphate + 2-Oxoglutarate <=> 3-(Imidazol-4-yl)-2-oxopropyl phosphate + L-Glutamate (R03243, EC 2.6.1.9). Catalysed by histidinol-phosphate aminotransferase: hisC (SYNW2318).
(8) L-Histidinol phosphate => L-Histidinol. Reaction R03013. No gene is listed for this step.
(9) L-Histidinol => L-Histidinal. L-Histidinol + NAD+ <=> L-Histidinal + NADH + H+ (R03012, EC 1.1.1.23). Catalysed by histidinol dehydrogenase: hisD (SYNW0610).
(10) L-Histidinal => L-Histidine. L-Histidinal + H2O + NAD+ <=> L-Histidine + NADH + H+ (R01163, EC 1.1.1.23). Catalysed by histidinol dehydrogenase: hisD.

## Shikimate pathway, phosphoenolpyruvate + erythrose-4P => chorismate (module M00022, partly present)
(1) Phosphoenolpyruvate + D-Erythrose 4-phosphate => 2-Dehydro-3-deoxy-D-arabino-heptonate 7-phosphate. Phosphoenolpyruvate + D-Erythrose 4-phosphate + H2O <=> 2-Dehydro-3-deoxy-D-arabino-heptonate 7-phosphate + Orthophosphate (R01826, EC 2.5.1.54). Catalysed by 3-deoxy-7-phosphoheptulonate synthase: aroF (SYNW2499).
(2) 2-Dehydro-3-deoxy-D-arabino-heptonate 7-phosphate => 3-Dehydroquinate. 2-Dehydro-3-deoxy-D-arabino-heptonate 7-phosphate <=> 3-Dehydroquinate + Orthophosphate (R03083, EC 4.2.3.4). Catalysed by 3-dehydroquinate synthase: aroB (SYNW1310).
(3) 3-Dehydroquinate => 3-Dehydroshikimate. 3-Dehydroquinate <=> 3-Dehydroshikimate + H2O (R03084, EC 4.2.1.10). Catalysed by 3-dehydroquinate dehydratase II: aroD (SYNW1938).
(4) 3-Dehydroshikimate => Shikimate. Reaction R02413. No gene is listed for this step.
(5) Shikimate => Shikimate 3-phosphate. ATP + Shikimate <=> ADP + Shikimate 3-phosphate (R02412, EC 2.7.1.71). Catalysed by shikimate kinase: aroK (SYNW2202).
(6) Shikimate 3-phosphate => 5-O-(1-Carboxyvinyl)-3-phosphoshikimate. Phosphoenolpyruvate + Shikimate 3-phosphate <=> Orthophosphate + 5-O-(1-Carboxyvinyl)-3-phosphoshikimate (R03460, EC 2.5.1.19). Catalysed by 3-phosphoshikimate 1-carboxyvinyltransferase: aroA (SYNW1005).
(7) 5-O-(1-Carboxyvinyl)-3-phosphoshikimate => Chorismate. 5-O-(1-Carboxyvinyl)-3-phosphoshikimate <=> Chorismate + Orthophosphate (R01714, EC 4.2.3.5). Catalysed by chorismate synthase: aroC (SYNW0308).

## Tryptophan biosynthesis, chorismate => tryptophan (module M00023, partly present)
(1) Chorismate => Anthranilate. Chorismate + Ammonia <=> Anthranilate + Pyruvate + H2O (R00985, EC 4.1.3.27). Catalysed by anthranilate synthase component I: trpE (SYNW2045). Alternatively: Chorismate + L-Glutamine <=> Anthranilate + Pyruvate + L-Glutamate (R00986, EC 4.1.3.27). Catalysed by anthranilate synthase component I: trpE.
(2) Anthranilate => N-(5-Phospho-D-ribosyl)anthranilate. N-(5-Phospho-D-ribosyl)anthranilate + Diphosphate <=> Anthranilate + 5-Phospho-alpha-D-ribose 1-diphosphate (R01073, EC 2.4.2.18). Catalysed by anthranilate phosphoribosyltransferase: trpD (SYNW1025).
(3) N-(5-Phospho-D-ribosyl)anthranilate <=> 1-(2-Carboxyphenylamino)-1-deoxy-D-ribulose 5-phosphate (R03509, EC 5.3.1.24). Catalysed by phosphoribosylanthranilate isomerase: trpF (SYNW1733).
(4) 1-(2-Carboxyphenylamino)-1-deoxy-D-ribulose 5-phosphate => Indoleglycerol phosphate. 1-(2-Carboxyphenylamino)-1-deoxy-D-ribulose 5-phosphate <=> Indoleglycerol phosphate + CO2 + H2O (R03508, EC 4.1.1.48). Catalysed by indole-3-glycerol phosphate synthase: trpC (SYNW1629).
(5) Indoleglycerol phosphate => L-Tryptophan. L-Serine + Indoleglycerol phosphate <=> L-Tryptophan + D-Glyceraldehyde 3-phosphate + H2O (R02722, EC 4.2.1.20). Catalysed by tryptophan synthase alpha chain: trpA (SYNW1519); tryptophan synthase beta chain: trpB (SYNW2280).

## Phenylalanine biosynthesis, chorismate => phenylpyruvate => phenylalanine (module M00024, partly present)
(1) Chorismate <=> Prephenate (R01715, EC 5.4.99.5). Catalysed by chorismate mutase: tyrA (SYNW1885).
(2) Prephenate => Phenylpyruvate. Prephenate <=> Phenylpyruvate + H2O + CO2 (R01373, EC 4.2.1.51). Catalysed by prephenate dehydratase: pheA (SYNW2142).
(3) Phenylpyruvate => L-Phenylalanine. L-Phenylalanine + 2-Oxoglutarate <=> Phenylpyruvate + L-Glutamate (R00694, EC 2.6.1.1, 2.6.1.9). Catalysed by aspartate aminotransferase: aspC (SYNW1171); histidinol-phosphate aminotransferase: hisC.

## Isoleucine biosynthesis, pyruvate => 2-oxobutanoate (module M00535, partly present)
(1) Pyruvate => (R)-2-Methylmalate. Reaction R07399. No gene is listed for this step.
(2) (R)-2-Methylmalate => 2-Methylmaleate. (R)-2-Methylmalate <=> 2-Methylmaleate + H2O (R03896, EC 4.2.1.35). Catalysed by 3-isopropylmalate/(R)-2-methylmalate dehydratase large subunit: leuC (SYNW0262); 3-isopropylmalate/(R)-2-methylmalate dehydratase small subunit: leuD (SYNW0263).
(3) 2-Methylmaleate => D-erythro-3-Methylmalate. 2-Methylmaleate + H2O <=> D-erythro-3-Methylmalate (R03898, EC 4.2.1.35). Catalysed by 3-isopropylmalate/(R)-2-methylmalate dehydratase large subunit: leuC; 3-isopropylmalate/(R)-2-methylmalate dehydratase small subunit: leuD.
(4) D-erythro-3-Methylmalate => 2-Oxobutanoate. 2-Oxobutanoate + CO2 + NADH + H+ <=> D-erythro-3-Methylmalate + NAD+ (R00994, EC 1.1.1.85). Catalysed by 3-isopropylmalate dehydrogenase: leuB (SYNW0784).

## Further reactions
N-Succinyl-2-L-amino-6-oxoheptanedioate => N-Succinyl-LL-2,6-diaminoheptanedioate. N-Succinyl-LL-2,6-diaminoheptanedioate + 2-Oxoglutarate <=> N-Succinyl-2-L-amino-6-oxoheptanedioate + L-Glutamate (R04475, EC 2.6.1.17). Catalysed by acetylornithine/N-succinyldiaminopimelate aminotransferase: argD.
L-Threonine => 2-Oxobutanoate. L-Threonine <=> 2-Oxobutanoate + Ammonia (R00996, EC 4.3.1.19). Catalysed by threonine dehydratase: ilvA (SYNW1293).
L-Methionine => S-Adenosyl-L-methionine. Orthophosphate + Diphosphate + S-Adenosyl-L-methionine <=> ATP + L-Methionine + H2O (R00177, EC 2.5.1.6). Catalysed by S-adenosylmethionine synthetase: metK (SYNW1987).
S-Adenosyl-L-homocysteine => S-Ribosyl-L-homocysteine. S-Adenosyl-L-homocysteine + H2O <=> S-Ribosyl-L-homocysteine + Adenine (R00194, EC 3.2.2.9). Catalysed by adenosylhomocysteine nucleosidase: pfs (SYNW0169).
L-Cystathionine => L-Cysteine. L-Cystathionine + H2O <=> L-Cysteine + Ammonia + 2-Oxobutanoate (R01001, EC 4.4.1.1). Catalysed by cystathionine gamma-lyase: metB (SYNW0675).
D-Fructose 1,6-bisphosphate <=> D-Glyceraldehyde 3-phosphate. D-Fructose 1,6-bisphosphate <=> Glycerone phosphate + D-Glyceraldehyde 3-phosphate (R01068, EC 4.1.2.13). Catalysed by fructose-bisphosphate aldolase, class II: cbbA (SYNW0791).
3-Phospho-D-glycerate <=> 3-Phosphonooxypyruvate. 3-Phospho-D-glycerate + NAD+ <=> 3-Phosphonooxypyruvate + NADH + H+ (R01513, EC 1.1.1.95). Catalysed by D-3-phosphoglycerate dehydrogenase / 2-oxoglutarate reductase: serA (SYNW0533).
3-(4-Hydroxyphenyl)pyruvate => L-Tyrosine. L-Tyrosine + 2-Oxoglutarate <=> 3-(4-Hydroxyphenyl)pyruvate + L-Glutamate (R00734, EC 2.6.1.1, 2.6.1.9). Catalysed by aspartate aminotransferase: aspC; histidinol-phosphate aminotransferase: hisC.
L-Arogenate => L-Phenylalanine. L-Arogenate <=> L-Phenylalanine + H2O + CO2 (R00691, EC 4.2.1.51). Catalysed by prephenate dehydratase: pheA.
D-Ribose 5-phosphate => 5-Phospho-alpha-D-ribose 1-diphosphate. ATP + D-Ribose 5-phosphate <=> AMP + 5-Phospho-alpha-D-ribose 1-diphosphate (R01049, EC 2.7.6.1). Catalysed by ribose-phosphate pyrophosphokinase: kprS (SYNW0966).
3-Methyl-2-oxobutanoic acid => alpha-Isopropylmalate. alpha-Isopropylmalate + CoA <=> Acetyl-CoA + 3-Methyl-2-oxobutanoic acid + H2O (R01213, EC 2.3.3.13). Catalysed by 2-isopropylmalate synthase: leuA (SYNW0730).
alpha-Isopropylmalate => (2R,3S)-3-Isopropylmalate. (2R,3S)-3-Isopropylmalate <=> alpha-Isopropylmalate (R10170, EC 4.2.1.33). Catalysed by 3-isopropylmalate/(R)-2-methylmalate dehydratase large subunit: leuC; 3-isopropylmalate/(R)-2-methylmalate dehydratase small subunit: leuD.
(2R,3S)-3-Isopropylmalate => 4-Methyl-2-oxopentanoate. (2R,3S)-3-Isopropylmalate + NAD+ <=> 4-Methyl-2-oxopentanoate + CO2 + NADH + H+ (R10052, EC 1.1.1.85). Catalysed by 3-isopropylmalate dehydrogenase: leuB.
L-Aspartate <=> Oxaloacetate. L-Aspartate + 2-Oxoglutarate <=> Oxaloacetate + L-Glutamate (R00355, EC 2.6.1.1). Catalysed by aspartate aminotransferase: aspC.
L-Aspartate => L-Asparagine. ATP + L-Aspartate + L-Glutamine + H2O <=> AMP + Diphosphate + L-Asparagine + L-Glutamate (R00578, EC 6.3.5.4). Catalysed by asparagine synthase (glutamine-hydrolysing): asnB (SYNW2453).
L-Glutamate => L-Glutamine. ATP + L-Glutamate + Ammonia <=> ADP + Orthophosphate + L-Glutamine (R00253, EC 6.3.1.2). Catalysed by glutamine synthetase: glnA (SYNW1073).
Glycine <=> L-Serine. 5,10-Methylenetetrahydrofolate + Glycine + H2O <=> Tetrahydrofolate + L-Serine (R00945, EC 2.1.2.1). Catalysed by glycine hydroxymethyltransferase: glyA (SYNW0259).
L-Serine => Pyruvate. L-Serine <=> Pyruvate + Ammonia (R00220, EC 4.3.1.19). Catalysed by threonine dehydratase: ilvA.
(S)-1-Pyrroline-5-carboxylate => L-Proline. L-Proline + NAD+ <=> (S)-1-Pyrroline-5-carboxylate + NADH + H+ (R01248, EC 1.5.1.2). Catalysed by pyrroline-5-carboxylate reductase: proC.
O-Phospho-L-serine => L-Cysteine. O-Phospho-L-serine + Hydrogen sulfide <=> L-Cysteine + Orthophosphate (R07274, EC 2.5.1.47). Catalysed by cysteine synthase: cysK1, cysK2.
L-Histidinol => L-Histidine. L-Histidinol + 2 NAD+ + H2O <=> L-Histidine + 2 NADH + 2 H+ (R01158, EC 1.1.1.23). Catalysed by histidinol dehydrogenase: hisD.
L-Leucine <=> 4-Methyl-2-oxopentanoate. L-Leucine + 2-Oxoglutarate <=> 4-Methyl-2-oxopentanoate + L-Glutamate (R01090, EC 2.6.1.42). Catalysed by branched-chain amino acid aminotransferase: ilvE.

## Modules complete in this genome
Lysine biosynthesis, DAP aminotransferase pathway, aspartate => lysine (M00527)
Valine/isoleucine biosynthesis, pyruvate => valine / 2-oxobutanoate => isoleucine (M00019)
Cysteine biosynthesis, serine => cysteine (M00021)
Ornithine biosynthesis, glutamate => ornithine (M00028)
Citrate cycle, first carbon oxidation, oxaloacetate => 2-oxoglutarate (M00010)
Glycolysis, core module involving three-carbon compounds (M00002)
PRPP biosynthesis, ribose-5P => PRPP (M00005)
Pentose phosphate pathway, non-oxidative phase, fructose-6P => ribose-5P (M00007)
Proline biosynthesis, glutamate => proline (M00015)
Threonine biosynthesis, aspartate => homoserine => threonine (M00018)
Isoleucine biosynthesis, threonine => 2-oxobutanoate => isoleucine (M00570)
Leucine biosynthesis, 2-oxoisovalerate => 2-oxoisocaproate (M00432)
Arginine biosynthesis, ornithine => arginine (M00844)
